One subsystem of 895 (emmaatlls/git_repository_emma), a genome-scale metabolic model of an organism or community that the file does not name: 5 reactions and 5 genes.
The model file names no subsystems; reactions are grouped by the subsystem or pathway that their identifiers have in BiGG, VMH, KEGG or MetaCyc, so a group may be only a fragment of its pathway.

reaction | equation | compartment | EC | gene rule | PMID
ALAS | Glycine + H+ + Succinyl-CoA <=> 5-Amino-4-oxopentanoate + CO2 + CoA | cytosol | - | - | -
BEF | Betaine aldehyde + FAD + H2O => FADH2 + Glycine betaine + H+ | cytosol | - | OKGECE_03040 | -
Betaine-aldehyde dehydrogenase | Betaine aldehyde + H2O + NAD+ => Glycine betaine + 2 H+ + NADH | cytosol | 1.2.1.8 | OKGECE_03039 | -
Glycine-cleavage complex | Glycine + H+ + Lipoylprotein S2X => S Aminomethyldihydrolipoylprotein CH6NS2X + CO2 | cytosol | 1.4.4.2 | OKGECE_01932 or (OKGECE_01931 and OKGECE_01932) | -
Serine racemase | L-Serine <=> D-Serine | cytosol | 5.1.1.10, 5.1.1.18 | OKGECE_03104 | -

Subsystem: Glycine, serine and threonine metabolism